Transport, Golgi Apparatus in an organism or community that the file does not name
Subsystem of Skeletal Muscle ['T1(81414)'] (ACabbia/tissueModels-distance), a genome-scale metabolic model of an organism or community that the file does not name. It holds 22 reactions and 6 genes.
The model file names no subsystems; reactions are grouped by the subsystem or pathway that their identifiers have in BiGG, VMH, KEGG or MetaCyc, so a group may be only a fragment of its pathway.

1. ceramide transport protein
   N-acylsphingosine [cytoplasm] <-> N-acylsphingosine [Golgi apparatus]
   Genes: HGNC:2205

2. ceramide transport protein
   D-glucosyl-N-acylsphingosine [cytoplasm] <-> D-glucosyl-N-acylsphingosine [Golgi apparatus]
   Genes: HGNC:2205

3. CMP-Sia Golgi transport via CMP antiport
   CMP(2-) [Golgi apparatus] + CMP-N-acetyl-beta-neuraminate(2-) [cytoplasm] <-> CMP(2-) [cytoplasm] + CMP-N-acetyl-beta-neuraminate(2-) [Golgi apparatus]
   Genes: HGNC:11021

4. F1alpha transport (from golgi to lysosome)
   F1alpha [Golgi apparatus] <-> F1alpha [lysosome]

5. blood group intracellular transport
   Lea glycolipid [Golgi apparatus] <-> Lea glycolipid [cytoplasm]

6. blood group intracellular transport
   alpha-Neu5Ac-(2->3)-beta-D-Gal (1->4)-[alpha-L-Fuc-(1->3)]-beta-D-GlcNAc-(1->3)-beta-D-Gal-(1->4)-beta-D-Glc-(1<->1')-Cer [Golgi apparatus] <-> alpha-Neu5Ac-(2->3)-beta-D-Gal (1->4)-[alpha-L-Fuc-(1->3)]-beta-D-GlcNAc-(1->3)-beta-D-Gal-(1->4)-beta-D-Glc-(1<->1')-Cer [cytoplasm]

7. blood group intracellular transport
   Lacto-N-fucopentaosyl III ceramide [Golgi apparatus] <-> Lacto-N-fucopentaosyl III ceramide [cytoplasm]

8. galgluside hs intracellular transport
   beta-D-galactosyl-(1->4)-beta-D-glucosyl-(1<->1)-N-acylsphingosine [cytoplasm] <-> beta-D-galactosyl-(1->4)-beta-D-glucosyl-(1<->1)-N-acylsphingosine [Golgi apparatus]

9. GDP intracellular transport
   GDP(3-) [cytoplasm] <-> GDP(3-) [Golgi apparatus]

10. gt1a hs intracellular transport
   alpha-Neu5Ac-(2->8)-alpha-Neu5Ac-(2->3)-beta-Gal-(1->3)-beta-GalNAc-(1->4)-[alpha-Neu5Ac-(2->3)]-beta-Gal-(1->4)-beta-Glc-(1<->1')-Cer [cytoplasm] <-> alpha-Neu5Ac-(2->8)-alpha-Neu5Ac-(2->3)-beta-Gal-(1->3)-beta-GalNAc-(1->4)-[alpha-Neu5Ac-(2->3)]-beta-Gal-(1->4)-beta-Glc-(1<->1')-Cer [Golgi apparatus]

11. H2O transport, Golgi apparatus
   H2O [cytoplasm] <-> H2O [Golgi apparatus]

12. proton diffusion (Golgi)
   H+ [Golgi apparatus] <-> H+ [cytoplasm]

13. mannose efflux from Golgi apparatus
   D-mannose [Golgi apparatus] -> D-mannose [cytoplasm]

14. 3-Phosphoadenylyl sufate Golgi transport
   3'-phosphonato-5'-adenylyl sulfate(4-) [cytoplasm] <-> 3'-phosphonato-5'-adenylyl sulfate(4-) [Golgi apparatus]
   Genes: HGNC:16872

15. adenosine 3,5-bisphosphate Golgi transport
   adenosine 3',5'-bismonophosphate(4-) [Golgi apparatus] -> adenosine 3',5'-bismonophosphate(4-) [cytoplasm]

16. phosphate transport, Golgi apparatus
   phosphate [Golgi apparatus] -> phosphate [cytoplasm]

17. Ser/Thr transport (from golgi to lysosome)
   protein-linked serine or threonine residue (O-glycosylation site) [Golgi apparatus] <-> protein-linked serine or threonine residue (O-glycosylation site) [lysosome]

18. UDP-Gal Golgi transport via CMP antiport
   UDP-D-galactose(2-) [cytoplasm] + UMP(2-) [Golgi apparatus] <-> UDP-D-galactose(2-) [Golgi apparatus] + UMP(2-) [cytoplasm]
   Genes: HGNC:11022

19. UDP-GalNAc Golgi transport via CMP antiport
   UDP-N-acetyl-D-galactosamine(2-) [cytoplasm] + UMP(2-) [Golgi apparatus] <-> UDP-N-acetyl-D-galactosamine(2-) [Golgi apparatus] + UMP(2-) [cytoplasm]
   Genes: HGNC:11022

20. UDP-GlcNAc Golgi transport via CMP antiport
   UDP-N-acetyl-alpha-D-glucosamine(2-) [cytoplasm] + UMP(2-) [Golgi apparatus] <-> UDP-N-acetyl-alpha-D-glucosamine(2-) [Golgi apparatus] + UMP(2-) [cytoplasm]
   Genes: HGNC:20799

21. GDPFuc Golgi transport via CMP antiport
   GDP-L-fucose(2-) [cytoplasm] + GMP(2-) [Golgi apparatus] <-> GDP-L-fucose(2-) [Golgi apparatus] + GMP(2-) [cytoplasm]
   Genes: HGNC:20197

22. GMP transport (Golgi)
   GMP(2-) [cytoplasm] <-> GMP(2-) [Golgi apparatus]